# Pentose phosphate pathway - Elizabethkingia anophelis JM-87
KEGG pathway een00030
Organism: Elizabethkingia anophelis JM-87 (Prokaryotes > Bacteria > Bacteroidota > Elizabethkingia)
Derived from the reference map by orthology, which does not show that the pathway is active here.
Class: Metabolism > Carbohydrate metabolism

Pentose phosphate pathway (Pentose phosphate cycle) (module M00004, complete in this genome):
1) beta-D-Glucose 6-phosphate => D-Glucono-1,5-lactone 6-phosphate. beta-D-Glucose 6-phosphate + NADP+ <=> D-Glucono-1,5-lactone 6-phosphate + NADPH + H+ (R02736, EC 1.1.1.363, 1.1.1.49). Catalysed by glucose-6-phosphate 1-dehydrogenase: BBD30_13375. Alternatively: beta-D-Glucose 6-phosphate + NAD+ <=> D-Glucono-1,5-lactone 6-phosphate + NADH + H+ (R10907, EC 1.1.1.363). Catalysed by glucose-6-phosphate 1-dehydrogenase: BBD30_13375.
2) D-Glucono-1,5-lactone 6-phosphate => 6-Phospho-D-gluconate. D-Glucono-1,5-lactone 6-phosphate + H2O <=> 6-Phospho-D-gluconate (R02035, EC 3.1.1.31). Catalysed by 6-phosphogluconolactonase: BBD30_13370; 6-phosphogluconolactonase: BBD30_02250, BBD30_13635.
3) 6-Phospho-D-gluconate => D-Ribulose 5-phosphate. 6-Phospho-D-gluconate + NADP+ <=> D-Ribulose 5-phosphate + CO2 + NADPH + H+ (R01528, EC 1.1.1.44). Catalysed by 6-phosphogluconate dehydrogenase: BBD30_13380. Alternatively: 6-Phospho-D-gluconate + NAD+ <=> D-Ribulose 5-phosphate + CO2 + NADH + H+ (R10221, EC 1.1.1.343). Catalysed by 6-phosphogluconate dehydrogenase: BBD30_13380.
4) D-Ribulose 5-phosphate <=> D-Xylulose 5-phosphate (R01529, EC 5.1.3.1). Catalysed by ribulose-phosphate 3-epimerase: BBD30_15515.
5) From the product of step 3: D-Ribulose 5-phosphate <=> D-Ribose 5-phosphate. D-Ribose 5-phosphate <=> D-Ribulose 5-phosphate (R01056, EC 5.3.1.6). Catalysed by ribose 5-phosphate isomerase B: BBD30_06705.
6) D-Ribose 5-phosphate + D-Xylulose 5-phosphate <=> Sedoheptulose 7-phosphate + D-Glyceraldehyde 3-phosphate. Sedoheptulose 7-phosphate + D-Glyceraldehyde 3-phosphate <=> D-Ribose 5-phosphate + D-Xylulose 5-phosphate (R01641, EC 2.2.1.1). Catalysed by transketolase: BBD30_10595, BBD30_10600.
7) Sedoheptulose 7-phosphate + D-Glyceraldehyde 3-phosphate <=> D-Erythrose 4-phosphate + D-Fructose 6-phosphate (R08575, EC 2.2.1.2). Catalysed by transaldolase: BBD30_15935.
8) D-Erythrose 4-phosphate + D-Xylulose 5-phosphate <=> D-Fructose 6-phosphate + D-Glyceraldehyde 3-phosphate. D-Fructose 6-phosphate + D-Glyceraldehyde 3-phosphate <=> D-Erythrose 4-phosphate + D-Xylulose 5-phosphate (R01067, EC 2.2.1.1). Catalysed by transketolase: BBD30_10595, BBD30_10600.
9) D-Fructose 6-phosphate <=> alpha-D-Glucose 6-phosphate. alpha-D-Glucose 6-phosphate <=> D-Fructose 6-phosphate (R13199, EC 5.3.1.9). Catalysed by glucose-6-phosphate isomerase: BBD30_07515.
10) alpha-D-Glucose 6-phosphate <=> beta-D-Glucose 6-phosphate (R02739, EC 5.3.1.9). Catalysed by glucose-6-phosphate isomerase: BBD30_07515.

Formaldehyde assimilation, ribulose monophosphate pathway (module M00345, partly present):
1) D-Ribulose 5-phosphate + Formaldehyde <=> D-arabino-Hex-3-ulose 6-phosphate. Reaction R05338. No gene is listed for this step.
2) D-arabino-Hex-3-ulose 6-phosphate <=> D-Fructose 6-phosphate. Reaction R05339. No gene is listed for this step.
3) D-Fructose 6-phosphate => D-Fructose 1,6-bisphosphate. ATP + D-Fructose 6-phosphate <=> ADP + D-Fructose 1,6-bisphosphate (R00756, EC 2.7.1.11). Catalysed by 6-phosphofructokinase 1: BBD30_03680.
4) D-Fructose 1,6-bisphosphate <=> D-Glyceraldehyde 3-phosphate. D-Fructose 1,6-bisphosphate <=> Glycerone phosphate + D-Glyceraldehyde 3-phosphate (R01068, EC 4.1.2.13). Catalysed by fructose-bisphosphate aldolase, class II: BBD30_07180.

Further reactions:
- 2-Dehydro-3-deoxy-6-phospho-D-gluconate <=> D-Glyceraldehyde 3-phosphate + Pyruvate (R05605, EC 4.1.2.14). Catalysed by 2-dehydro-3-deoxyphosphogluconate aldolase / (4S)-4-hydroxy-2-oxoglutarate aldolase: BBD30_05625.
- D-Ribose 5-phosphate <=> 5-Phospho-alpha-D-ribose 1-diphosphate. ATP + D-Ribose 5-phosphate <=> AMP + 5-Phospho-alpha-D-ribose 1-diphosphate (R01049, EC 2.7.6.1). Catalysed by ribose-phosphate pyrophosphokinase: BBD30_07210.
- 2-Dehydro-3-deoxy-D-gluconate => 2-Dehydro-3-deoxy-6-phospho-D-gluconate. ATP + 2-Dehydro-3-deoxy-D-gluconate <=> ADP + 2-Dehydro-3-deoxy-6-phospho-D-gluconate (R01541, EC 2.7.1.45). Catalysed by 2-dehydro-3-deoxygluconokinase: BBD30_05620.
- D-Fructose 1,6-bisphosphate => D-Fructose 6-phosphate. D-Fructose 1,6-bisphosphate + H2O <=> D-Fructose 6-phosphate + Orthophosphate (R00762, EC 3.1.3.11). Catalysed by fructose-1,6-bisphosphatase I: BBD30_11030.
- alpha-D-Glucose 6-phosphate <=> beta-D-Fructose 6-phosphate (R02740, EC 5.3.1.9). Catalysed by glucose-6-phosphate isomerase: BBD30_07515.
- D-Ribose <=> D-Ribose 5-phosphate. ATP + D-Ribose <=> ADP + D-Ribose 5-phosphate (R01051, EC 2.7.1.15). Catalysed by ribokinase: BBD30_09845.
- alpha-D-Ribose 1-phosphate <=> D-Ribose 5-phosphate (R01057, EC 5.4.2.2). Catalysed by phosphoglucomutase: BBD30_13685.
- beta-D-Glucose <=> D-Glucono-1,5-lactone. beta-D-Glucose + NAD+ <=> D-Glucono-1,5-lactone + NADH + H+ (R01520, EC 1.1.1.47). Catalysed by glucose 1-dehydrogenase: BBD30_08640.
- beta-D-Glucose <=> D-Glucono-1,5-lactone. beta-D-Glucose + NADP+ <=> D-Glucono-1,5-lactone + NADPH + H+ (R01521, EC 1.1.1.47). Catalysed by glucose 1-dehydrogenase: BBD30_08640.
- 2-Deoxy-D-ribose 5-phosphate <=> D-Glyceraldehyde 3-phosphate. 2-Deoxy-D-ribose 5-phosphate <=> D-Glyceraldehyde 3-phosphate + Acetaldehyde (R01066, EC 4.1.2.4). Catalysed by deoxyribose-phosphate aldolase: BBD30_03810.
- Deoxyribose <=> 2-Deoxy-D-ribose 5-phosphate. 2-Deoxy-D-ribose 5-phosphate + ADP <=> Deoxyribose + ATP (R02750, EC 2.7.1.15). Catalysed by ribokinase: BBD30_09845.

Modules complete in this genome:
- Pentose phosphate pathway (Pentose phosphate cycle) (M00004)
- PRPP biosynthesis, ribose-5P => PRPP (M00005)
- Pentose phosphate pathway, oxidative phase, glucose-6P => ribulose-5P (M00006)
- Pentose phosphate pathway, non-oxidative phase, fructose-6P => ribose-5P (M00007)
